One subsystem of Rhodosporidium toruloides-GEM_v1.3.0 (ranaabarghout/kinGEMs), a genome-scale metabolic model of Rhodotorula toruloides NP11: 56 reactions and 36 genes.
The model file names no subsystems; reactions are grouped by the subsystem or pathway that their identifiers have in BiGG, VMH, KEGG or MetaCyc, so a group may be only a fragment of its pathway.

1. 2,3-diketo-5-methylthio-1-phosphopentane degradation reaction, EC 1.13.11.54, 3.1.3.77
   5-(methylsulfanyl)-2,3-dioxopentyl phosphate + 3 H2O -> 4-methylthio-2-oxobutanoate + formate + 6 H+ + phosphate  (cytoplasm)
   Genes: RHTO_05673
   Note: Identified from homology, manual curation

2. 2-keto-4-methylthiobutyrate transamination
   4-methylthio-2-oxobutanoate + L-glutamate -> 2-oxoglutarate + L-methionine  (cytoplasm)
   Genes: RHTO_05760 or RHTO_08045
   Note: Included by getModelFromHomology

3. aspartate transaminase, EC 2.6.1.1
   2-oxoglutarate + L-aspartate -> L-glutamate + oxaloacetate  (cytoplasm)
   Genes: RHTO_00425
   Note: Included by getModelFromHomology

4. 2-aminoadipate transaminase, EC 2.6.1.39, 2.6.1.57, 2.6.1.7
   2-oxoadipic acid + L-glutamate -> 2-oxoglutarate + L-2-aminoadipate  (cytoplasm)
   Genes: RHTO_07353
   Note: Included by getModelFromHomology

5. isoleucine transaminase, EC 2.6.1.42
   2-oxoglutarate + L-isoleucine -> (S)-3-methyl-2-oxopentanoate + L-glutamate  (cytoplasm)
   Genes: RHTO_05760
   Note: Included by getModelFromHomology

6. gamma-glutamylcysteine synthetase, EC 6.3.2.2
   ATP + L-cysteine + L-glutamate -> ADP + H+ + L-gamma-glutamyl-L-cysteine + phosphate  (cytoplasm)
   Genes: RHTO_06095
   Note: Included by getModelFromHomology

7. glutathione synthetase, EC 6.3.2.3
   ATP + L-gamma-glutamyl-L-cysteine + L-glycine -> ADP + glutathione + H+ + phosphate  (cytoplasm)
   Genes: RHTO_07794
   Note: Included by getModelFromHomology

8. tyrosine transaminase, EC 2.6.1.39, 2.6.1.57
   3-(4-hydroxyphenyl)pyruvate + L-glutamate -> 2-oxoglutarate + L-tyrosine  (cytoplasm)
   Genes: RHTO_00143 or RHTO_07034
   Note: Identified by MENECO to produce biomass components

9. L-erythro-4-hydroxyglutamate:2-oxoglutarate aminotransferase, EC 2.6.1.1
   2-oxoglutarate + erythro-4-hydroxy-L-glutamic acid -> 4-hydroxy-2-oxoglutarate + L-glutamate  (cytoplasm)
   Genes: RHTO_00425
   Note: Included by getModelFromHomology

10. leucine transaminase, EC 2.6.1.42
   2-oxoglutarate + L-leucine -> 4-methyl-2-oxopentanoate + L-glutamate  (cytoplasm)
   Genes: RHTO_05760
   Note: Included by getModelFromHomology

11. phenylalanine transaminase, EC 2.6.1.39, 2.6.1.57
   2-oxoglutarate + L-phenylalanine -> keto-phenylpyruvate + L-glutamate  (cytoplasm)
   Genes: RHTO_00143 or RHTO_07034
   Note: Identified by MENECO to produce biomass components

12. tryptophan transaminase, EC 2.6.1.39, 2.6.1.57
   2-oxoglutarate + L-tryptophan -> indole-3-pyruvate + L-glutamate  (cytoplasm)
   Genes: RHTO_00143 or RHTO_07034
   Note: Identified by MENECO to produce biomass components

13. valine transaminase, EC 2.6.1.42
   2-oxoglutarate + L-valine -> 3-methyl-2-oxobutanoate + L-glutamate  (cytoplasm)
   Genes: RHTO_05760
   Note: Included by getModelFromHomology

14. methionine adenosyltransferase, EC 2.5.1.6
   ATP + H2O + L-methionine -> diphosphate + phosphate + S-adenosyl-L-methionine  (cytoplasm)
   Genes: RHTO_07080
   Note: Included by getModelFromHomology

15. adenosylmethionine decarboxylase, EC 4.1.1.50
   H+ + S-adenosyl-L-methionine -> CO2 + S-adenosylmethioninamine  (cytoplasm)
   Genes: RHTO_05506
   Note: Included by getModelFromHomology

16. spermidine synthase, EC 2.5.1.16
   putrescine + S-adenosylmethioninamine -> 5'-S-methyl-5'-thioadenosine + H+ + spermidine  (cytoplasm)
   Genes: RHTO_04540
   Note: Included by getModelFromHomology

17. 5'-methylthioadenosine phosphorylase, EC 2.4.2.28
   5'-S-methyl-5'-thioadenosine + phosphate -> adenine + S-methyl-5-thio-alpha-D-ribose 1-phosphate  (cytoplasm)
   Genes: RHTO_05934
   Note: Included by getModelFromHomology

18. spermine synthase, EC 2.5.1.22
   S-adenosylmethioninamine + spermidine -> 5'-S-methyl-5'-thioadenosine + H+ + spermine  (cytoplasm)
   Genes: RHTO_04540
   Note: Included by getModelFromHomology

19. homocysteine S-methyltransferase, EC 2.1.1.10
   L-homocysteine + S-adenosyl-L-methionine -> H+ + L-methionine + S-adenosyl-L-homocysteine  (cytoplasm)
   Genes: RHTO_00071
   Note: Included by getModelFromHomology

20. L-methionine:oxidized-thioredoxin S-oxidoreductase, EC 1.8.4.14
   H2O + L-methionine + TRX1 disulphide -> TRX1 + L-Methionine S-oxide  (cytoplasm)
   Genes: RHTO_03089
   Note: Included by getModelFromHomology

21. adenosylhomocysteinase, EC 3.3.1.1
   H2O + S-adenosyl-L-homocysteine -> adenosine + L-homocysteine  (cytoplasm)
   Genes: RHTO_01695
   Note: Included by getModelFromHomology

22. 5-methyltetrahydropteroyltriglutamate-homocysteine S-methyltransferase, EC 2.1.1.14
   5-methyltetrahydropteroyltri-L-glutamic acid + L-homocysteine -> L-methionine + tetrahydropteroyltri-L-glutamic acid  (cytoplasm)
   Genes: RHTO_07691
   Note: Included by getModelFromHomology

23. cystathionine beta-synthase, EC 4.2.1.22
   L-homocysteine + L-serine -> H2O + L-cystathionine  (cytoplasm)
   Genes: RHTO_00024
   Note: Included by getModelFromHomology

24. cystathionine b-lyase, EC 4.4.1.8
   H2O + L-cystathionine -> ammonium + L-homocysteine + pyruvate  (cytoplasm)
   Genes: RHTO_02122
   Note: Included by getModelFromHomology

25. methionine synthase, EC 2.1.1.14
   5-methyltetrahydrofolate + L-homocysteine -> H+ + L-methionine + THF  (cytoplasm)
   Genes: RHTO_07691
   Note: Included by getModelFromHomology

26. cystathionine g-lyase, EC 4.4.1.1
   H2O + L-cystathionine -> 2-oxobutanoate + ammonium + L-cysteine  (cytoplasm)
   Genes: RHTO_01498 or RHTO_02122
   Note: Included by getModelFromHomology

27. cystathionine gamma-synthase, EC 2.5.1.48
   L-cysteine + O-acetyl-L-homoserine -> acetate + H+ + L-cystathionine  (cytoplasm)
   Genes: RHTO_00815
   Note: Included by getModelFromHomology

28. O-succinylhomoserine lyase (L-cysteine), EC 4.4.1.1
   L-cysteine + O-succinyl-L-homoserine -> H+ + L-cystathionine + succinate  (cytoplasm)
   Genes: RHTO_00815 or RHTO_01498 or RHTO_02122
   Note: Included by getModelFromHomology

29. 2-oxo-4-methyl-3-carboxypentanoate decarboxylation, EC 2.6.1.42
   (2S)-2-isopropyl-3-oxosuccinate + H+ -> 4-methyl-2-oxopentanoate + CO2  (cytoplasm)
   Genes: RHTO_05760
   Note: Included by getModelFromHomology

30. 2-oxo-4-methyl-3-carboxypentanoate decarboxylation, EC 2.6.1.42
   (2S)-2-isopropyl-3-oxosuccinate + H+ -> 4-methyl-2-oxopentanoate + CO2  (mitochondrion)
   Genes: RHTO_08045
   Note: Included by getModelFromHomology

31. aspartate kinase, EC 2.7.2.4
   ATP + L-aspartate -> 4-phospho-L-aspartate + ADP  (cytoplasm)
   Genes: RHTO_08097
   Note: Included by getModelFromHomology

32. aspartate-semialdehyde dehydrogenase, EC 1.2.1.11
   4-phospho-L-aspartate + H+ + NADPH -> L-aspartate 4-semialdehyde + NADP(+) + phosphate  (cytoplasm)
   Genes: RHTO_06811
   Note: Included by getModelFromHomology

33. homoserine dehydrogenase (NADH), EC 1.1.1.3
   H+ + L-aspartate 4-semialdehyde + NADH -> L-homoserine + NAD  (cytoplasm)
   Genes: RHTO_05802
   Note: Included by getModelFromHomology

34. homoserine O-trans-acetylase, EC 2.3.1.31
   acetyl-CoA + L-homoserine -> CoA + O-acetyl-L-homoserine  (cytoplasm)
   Genes: RHTO_04917
   Note: Included by getModelFromHomology

35. O-acetylhomoserine (thiol)-lyase, EC 2.5.1.47, 2.5.1.49
   methanethiol + O-acetyl-L-homoserine -> acetate + H+ + L-methionine  (cytoplasm)
   Genes: RHTO_02616
   Note: Included by getModelFromHomology

36. O-acetylhomoserine (thiol)-lyase, EC 2.5.1.47, 2.5.1.49
   hydrogen sulfide + O-acetyl-L-homoserine -> acetate + H+ + L-homocysteine  (cytoplasm)
   Genes: RHTO_02616
   Note: Included by getModelFromHomology

37. homoserine dehydrogenase (NADP), EC 1.1.1.3
   H+ + L-aspartate 4-semialdehyde + NADPH -> L-homoserine + NADP(+)  (cytoplasm)
   Genes: RHTO_05802
   Note: Included by getModelFromHomology

38. L-serine deaminase, EC 4.3.1.17, 4.3.1.19
   L-serine -> ammonium + pyruvate  (cytoplasm)
   Genes: RHTO_04169
   Note: Included by getModelFromHomology

39. L-threonine deaminase, EC 4.3.1.17, 4.3.1.19
   L-threonine -> 2-oxobutanoate + ammonium  (cytoplasm)
   Genes: RHTO_04169
   Note: Included by getModelFromHomology

40. malate dehydrogenase, EC 1.1.1.37
   (S)-malate + NAD -> H+ + NADH + oxaloacetate  (mitochondrion)
   Genes: RHTO_04363
   Note: Included by getModelFromHomology

41. aspartate transaminase, EC 2.6.1.1
   L-glutamate + oxaloacetate -> 2-oxoglutarate + L-aspartate  (mitochondrion)
   Genes: RHTO_01027
   Note: Included by getModelFromHomology

42. isoleucine transaminase, EC 2.6.1.42
   2-oxoglutarate + L-isoleucine -> (S)-3-methyl-2-oxopentanoate + L-glutamate  (mitochondrion)
   Genes: RHTO_08045
   Note: Included by getModelFromHomology

43. L-erythro-4-hydroxyglutamate:2-oxoglutarate aminotransferase, EC 2.6.1.1
   2-oxoglutarate + erythro-4-hydroxy-L-glutamic acid -> 4-hydroxy-2-oxoglutarate + L-glutamate  (mitochondrion)
   Genes: RHTO_01027
   Note: Included by getModelFromHomology

44. leucine transaminase, EC 2.6.1.42
   2-oxoglutarate + L-leucine -> 4-methyl-2-oxopentanoate + L-glutamate  (mitochondrion)
   Genes: RHTO_08045
   Note: Included by getModelFromHomology

45. valine transaminase, mitochondiral, EC 2.6.1.42
   2-oxoglutarate + L-valine -> 3-methyl-2-oxobutanoate + L-glutamate  (mitochondrion)
   Genes: RHTO_08045
   Note: Included by getModelFromHomology

46. malate dehydrogenase, cytoplasmic, EC 1.1.1.37
   (S)-malate + NAD -> H+ + NADH + oxaloacetate  (cytoplasm)
   Genes: RHTO_03745
   Note: Included by getModelFromHomology

47. malate dehydrogenase, peroxisomal, EC 1.1.1.37
   (S)-malate + NAD -> H+ + NADH + oxaloacetate  (peroxisome)
   Genes: RHTO_03745
   Note: Included by getModelFromHomology

48. purine-nucleoside phosphorylase, EC 2.4.2.1, 2.4.2.28, 3.2.2.3
   nicotinamide ribose + phosphate -> alpha-D-ribose 1-phosphate(2-) + H+ + nicotinamide  (cytoplasm)
   Genes: RHTO_04784 and RHTO_05934 and RHTO_05997
   Note: Identified from homology to Yarrowia lipolytica

49. serine O-acetyltransferase
   acetyl-CoA + L-serine -> CoA + O-acetyl-L-serine  (cytoplasm)
   Genes: (RHTO_01443 and RHTO_06233 and RHTO_07223) or (RHTO_01443 and RHTO_06233)
   Note: Included by getModelFromHomology

50. cysteine synthase, EC 2.5.1.47, 2.5.1.49
   hydrogen sulfide + O-acetyl-L-serine -> acetate + H+ + L-cysteine  (cytoplasm)
   Genes: RHTO_02616
   Note: Included by getModelFromHomology

51. O3-acetyl-L-serine:hydrogen-sulfide 2-amino-2-carboxyethyltransferase; O3-acetyl-L-serine acetate-lyase (adding hydrogen sulfide), EC 2.5.1.47
   O-acetyl-L-serine + hydrogen sulfide -> acetate + L-cysteine  (mitochondrion)
   Genes: RHTO_06139
   Note: Included by getModelFromHomology

52. O-Succinyl-L-homoserine succinate-lyase (deaminating; 2-oxobutanoate-forming), EC 2.5.1.48
   H2O + O-succinyl-L-homoserine -> 2-oxobutanoate + ammonium + H+ + succinate  (cytoplasm)
   Genes: RHTO_00815
   Note: Included by getModelFromHomology

53. L-Serine hydro-lyase, EC 4.3.1.17
   L-serine -> dehydroalanine + H2O  (cytoplasm)
   Genes: RHTO_04169
   Note: Included by getModelFromHomology

54. aspartate transaminase, EC 2.6.1.1
   2-oxoglutarate + L-aspartate -> L-glutamate + oxaloacetate  (peroxisome)
   Genes: RHTO_00425
   Note: Included by getModelFromHomology

55. tyrosine transaminase, EC 2.6.1.1
   3-(4-hydroxyphenyl)pyruvate + L-glutamate -> 2-oxoglutarate + L-tyrosine  (peroxisome)
   Genes: RHTO_00425
   Note: Included by getModelFromHomology

56. L-erythro-4-hydroxyglutamate:2-oxoglutarate aminotransferase, EC 2.6.1.1
   2-oxoglutarate + erythro-4-hydroxy-L-glutamic acid -> 4-hydroxy-2-oxoglutarate + L-glutamate  (peroxisome)
   Genes: RHTO_00425
   Note: Included by getModelFromHomology

Genes: RHTO_05673, RHTO_07353, RHTO_05760, RHTO_08045, RHTO_05934, RHTO_07691, RHTO_01695, RHTO_05506, RHTO_08097, RHTO_00425, RHTO_01027, RHTO_06811, RHTO_02122, RHTO_00024, RHTO_01498, RHTO_00815, RHTO_02616, RHTO_06095, RHTO_07794, RHTO_00071, RHTO_05802, RHTO_04917, RHTO_04169, RHTO_04363, RHTO_03745, RHTO_07080, RHTO_00143, RHTO_07034, RHTO_04784, RHTO_05997, RHTO_01443, RHTO_06233, RHTO_07223, RHTO_04540, RHTO_03089, RHTO_06139

Subsystem: Cysteine and methionine metabolism